Nucleotide salvage pathway in Escherichia coli 8 2524
Subsystem of AGORA2 Escherichia coli 8 2524, a genome-scale metabolic model of Escherichia coli 8 2524, version 2.01. It holds 4 reactions and 6 genes.

1. Adenine Phosphoribosyltransferase (ADPT), EC 2.4.2.7, 2.4.2.8
   Adenine + 5-Phospho-alpha-D-ribose 1-diphosphate -> AMP + Diphosphate  (cytosol)
   Genes: BC58_RS22990 or WP_001301904.1

2. Guanine Phosphoribosyltransferase (GUAPRT), EC 2.4.2.22, 2.4.2.7, 2.4.2.8
   Guanine + 5-Phospho-alpha-D-ribose 1-diphosphate -> GMP + Diphosphate  (cytosol)
   Genes: BC58_RS24895 or BC58_RS24185

3. Hypoxanthine Phosphoribosyltransferase (Hypoxanthine) (HXPRT), EC 2.4.2.8
   Hypoxanthine + 5-Phospho-alpha-D-ribose 1-diphosphate -> IMP + Diphosphate  (cytosol)
   Genes: BC58_RS24895

4. uracil phosphoribosyltransferase (UPPRT), EC 2.4.2.9
   5-Phospho-alpha-D-ribose 1-diphosphate + uracil -> Diphosphate + UMP  (cytosol)
   Genes: (WP_001295473.1 or BC58_RS10485) and unknown gene